One subsystem of output_orthofinder_from_CFT073 (PaulineGHG/aucomana), a genome-scale metabolic model of an organism or community that the file does not name: 4 reactions and 4 genes.

- S-adenosyl-L-methionine + (8S)-8-amino-7-oxononanoate <-> S-adenosyl-4-methylsulfanyl-2-oxobutanoate + (7R,8S)-diaminononanoate in the cytosol. Adenosylmethionine-8-amino-7-oxononanoate aminotransferase, encoded by UTI89_C0772.
- (7R,8S)-diaminononanoate + CO2 + ATP -> dethiobiotin + phosphate + ADP + 3 H+ in the cytosol. Putative dethiobiotin synthetase, encoded by (UTI89_C0776) or (UTI89_C1780).
- S-adenosyl-L-methionine + a sulfurated + dethiobiotin + 2 a reduced [2Fe-2S] ferredoxin + H+ -> an unsulfurated + 4,5-secobiotin + 5'-deoxyadenosine + L-methionine + 2 an oxidized [2Fe-2S] ferredoxin in the cytosol. Biotin synthase, encoded by UTI89_C0773.
- S-adenosyl-L-methionine + 4,5-secobiotin -> biotin + 5'-deoxyadenosine + L-methionine + H+ in the cytosol. Biotin synthase, encoded by UTI89_C0773.

Subsystem: biotin biosynthesis from 8-amino-7-oxononanoate I